Carbon metabolism - Chlorobium phaeobacteroides DSM 266
KEGG pathway cph01200
Organism: Chlorobium phaeobacteroides DSM 266 (Prokaryotes > Bacteria > Chlorobiota > Chlorobium)
Genes are placed on KEGG's reference pathway by orthology. The organism may not use every step.
Class: Pathway map

## Pentose phosphate pathway (Pentose phosphate cycle) (module M00004, complete in this genome)
(1) beta-D-Glucose 6-phosphate => D-Glucono-1,5-lactone 6-phosphate. beta-D-Glucose 6-phosphate + NADP+ <=> D-Glucono-1,5-lactone 6-phosphate + NADPH + H+ (R02736, EC 1.1.1.363, 1.1.1.49). Catalysed by glucose-6-phosphate 1-dehydrogenase: Cpha266_2150. Alternatively: beta-D-Glucose 6-phosphate + NAD+ <=> D-Glucono-1,5-lactone 6-phosphate + NADH + H+ (R10907, EC 1.1.1.363). Catalysed by glucose-6-phosphate 1-dehydrogenase: Cpha266_2150.
(2) D-Glucono-1,5-lactone 6-phosphate => 6-Phospho-D-gluconate. D-Glucono-1,5-lactone 6-phosphate + H2O <=> 6-Phospho-D-gluconate (R02035, EC 3.1.1.31). Catalysed by 6-phosphogluconolactonase: Cpha266_2149.
(3) 6-Phospho-D-gluconate => D-Ribulose 5-phosphate. 6-Phospho-D-gluconate + NADP+ <=> D-Ribulose 5-phosphate + CO2 + NADPH + H+ (R01528, EC 1.1.1.44). Catalysed by 6-phosphogluconate dehydrogenase: Cpha266_2151. Alternatively: 6-Phospho-D-gluconate + NAD+ <=> D-Ribulose 5-phosphate + CO2 + NADH + H+ (R10221, EC 1.1.1.343). Catalysed by 6-phosphogluconate dehydrogenase: Cpha266_2151.
(4) D-Ribulose 5-phosphate <=> D-Xylulose 5-phosphate (R01529, EC 5.1.3.1). Catalysed by ribulose-phosphate 3-epimerase: Cpha266_0532.
(5) From the product of step 3: D-Ribulose 5-phosphate <=> D-Ribose 5-phosphate. D-Ribose 5-phosphate <=> D-Ribulose 5-phosphate (R01056, EC 5.3.1.6). Catalysed by ribose 5-phosphate isomerase B: Cpha266_1332.
(6) D-Ribose 5-phosphate + D-Xylulose 5-phosphate <=> Sedoheptulose 7-phosphate + D-Glyceraldehyde 3-phosphate. Sedoheptulose 7-phosphate + D-Glyceraldehyde 3-phosphate <=> D-Ribose 5-phosphate + D-Xylulose 5-phosphate (R01641, EC 2.2.1.1). Catalysed by transketolase: Cpha266_2148.
(7) Sedoheptulose 7-phosphate + D-Glyceraldehyde 3-phosphate <=> D-Erythrose 4-phosphate + D-Fructose 6-phosphate (R08575, EC 2.2.1.2). Catalysed by transaldolase: Cpha266_2698.
(8) D-Erythrose 4-phosphate + D-Xylulose 5-phosphate <=> D-Fructose 6-phosphate + D-Glyceraldehyde 3-phosphate. D-Fructose 6-phosphate + D-Glyceraldehyde 3-phosphate <=> D-Erythrose 4-phosphate + D-Xylulose 5-phosphate (R01067, EC 2.2.1.1). Catalysed by transketolase: Cpha266_2148.
(9) D-Fructose 6-phosphate <=> alpha-D-Glucose 6-phosphate. alpha-D-Glucose 6-phosphate <=> D-Fructose 6-phosphate (R13199, EC 5.3.1.9). Catalysed by glucose-6-phosphate isomerase: Cpha266_1095.
(10) alpha-D-Glucose 6-phosphate <=> beta-D-Glucose 6-phosphate (R02739, EC 5.3.1.9). Catalysed by glucose-6-phosphate isomerase: Cpha266_1095.

## Reductive citrate cycle (Arnon-Buchanan cycle) (module M00173, complete in this genome)
(1) Acetyl-CoA <=> Pyruvate. 2 Reduced ferredoxin + Acetyl-CoA + CO2 + 2 H+ <=> 2 Oxidized ferredoxin + Pyruvate + CoA (R01196, EC 1.2.7.1, 1.2.7.11). Catalysed by 2-oxoglutarate/2-oxoacid ferredoxin oxidoreductase subunit alpha: Cpha266_0241; 2-oxoglutarate/2-oxoacid ferredoxin oxidoreductase subunit beta: Cpha266_0240; pyruvate-ferredoxin/flavodoxin oxidoreductase: Cpha266_0571. Alternatively: Pyruvate + CoA + Oxidized flavodoxin <=> Acetyl-CoA + CO2 + Reduced flavodoxin (R10866, EC 1.2.8.1). Catalysed by pyruvate-ferredoxin/flavodoxin oxidoreductase: Cpha266_0571.
(2) Pyruvate => Phosphoenolpyruvate. ATP + Pyruvate + Orthophosphate <=> AMP + Phosphoenolpyruvate + Diphosphate (R00206, EC 2.7.9.1). Catalysed by pyruvate, orthophosphate dikinase: Cpha266_0518.
(3) Phosphoenolpyruvate => Oxaloacetate. Orthophosphate + Oxaloacetate <=> H2O + Phosphoenolpyruvate + CO2 (R00345, EC 4.1.1.31). Catalysed by phosphoenolpyruvate carboxylase: Cpha266_0559.
Alternative to steps 2-3: Pyruvate => Oxaloacetate. ATP + Pyruvate + HCO3- <=> ADP + Orthophosphate + Oxaloacetate (R00344, EC 6.4.1.1). Catalysed by pyruvate carboxylase: Cpha266_1063; pyruvate carboxylase subunit B: Cpha266_1192.
(4) Oxaloacetate <=> (S)-Malate. (S)-Malate + NAD+ <=> Oxaloacetate + NADH + H+ (R00342, EC 1.1.1.37). Catalysed by malate dehydrogenase: Cpha266_1900.
(5) (S)-Malate <=> Fumarate. (S)-Malate <=> Fumarate + H2O (R01082, EC 4.2.1.2). Catalysed by fumarate hydratase, class I: Cpha266_1191; fumarate hydratase, class II: Cpha266_1185.
(6) Fumarate <=> Succinate. Reaction R02164 or R00402. No gene is listed for this step.
(7) Succinate <=> Succinyl-CoA. ATP + Succinate + CoA <=> ADP + Orthophosphate + Succinyl-CoA (R00405, EC 6.2.1.5). Catalysed by succinyl-CoA synthetase alpha subunit: Cpha266_0400; succinyl-CoA synthetase beta subunit: Cpha266_0623.
(8) Succinyl-CoA <=> 2-Oxoglutarate. 2 Reduced ferredoxin + Succinyl-CoA + CO2 + 2 H+ <=> 2 Oxidized ferredoxin + 2-Oxoglutarate + CoA (R01197, EC 1.2.7.11, 1.2.7.3). Catalysed by 2-oxoglutarate/2-oxoacid ferredoxin oxidoreductase subunit alpha: Cpha266_0241; 2-oxoglutarate/2-oxoacid ferredoxin oxidoreductase subunit beta: Cpha266_0240.
(9) 2-Oxoglutarate <=> Isocitrate. Isocitrate + NADP+ <=> 2-Oxoglutarate + CO2 + NADPH + H+ (R00267, EC 1.1.1.42). Catalysed by isocitrate dehydrogenase: Cpha266_0680.
(10) Isocitrate => cis-Aconitate. Isocitrate <=> cis-Aconitate + H2O (R01900, EC 4.2.1.3). Catalysed by aconitate hydratase 2 / 2-methylisocitrate dehydratase: Cpha266_0803; aconitate hydratase A / 2-methylisocitrate dehydratase: Cpha266_0106.
(11) cis-Aconitate => Citrate. Citrate <=> cis-Aconitate + H2O (R01325, EC 4.2.1.3). Catalysed by aconitate hydratase 2 / 2-methylisocitrate dehydratase: Cpha266_0803; aconitate hydratase A / 2-methylisocitrate dehydratase: Cpha266_0106.
(12) Citrate => (3S)-Citryl-CoA. Reaction R01322. No gene is listed for this step.
(13) (3S)-Citryl-CoA => Oxaloacetate + Acetyl-CoA. Reaction R00354. No gene is listed for this step.
Alternative to steps 12-13: Citrate <=> Acetyl-CoA. ATP + Citrate + CoA <=> ADP + Orthophosphate + Acetyl-CoA + Oxaloacetate (R00352, EC 2.3.3.8). Catalysed by ATP-citrate lyase alpha-subunit: Cpha266_1306; ATP-citrate lyase beta-subunit: Cpha266_1307.

## Glycine cleavage system (module M00621, complete in this genome)
(1) Glycine + Lipoylprotein <=> [Protein]-S8-aminomethyldihydrolipoyllysine + CO2 (R03425, EC 1.4.4.2). Catalysed by glycine cleavage system P protein (glycine dehydrogenase) subunit 1: Cpha266_0574; glycine cleavage system P protein (glycine dehydrogenase) subunit 2: Cpha266_2496.
(2) [Protein]-S8-aminomethyldihydrolipoyllysine + Tetrahydrofolate <=> Dihydrolipoylprotein + 5,10-Methylenetetrahydrofolate + Ammonia (R04125, EC 2.1.2.10). Catalysed by glycine cleavage system T protein (aminomethyltransferase): Cpha266_2017.
(3) Dihydrolipoylprotein => Lipoylprotein. Dihydrolipoylprotein + NAD+ <=> Lipoylprotein + NADH + H+ (R03815, EC 1.8.1.4). Catalysed by dihydrolipoyl dehydrogenase: Cpha266_0726, Cpha266_1632.
(4) From the substrate of step 2: Glycine + Tetrahydrofolate => Ammonia + 5,10-Methylenetetrahydrofolate. Glycine + Tetrahydrofolate + NAD+ <=> 5,10-Methylenetetrahydrofolate + Ammonia + CO2 + NADH + H+ (R01221, EC 1.4.1.27). Catalysed by glycine cleavage system P protein (glycine dehydrogenase) subunit 1: Cpha266_0574; glycine cleavage system P protein (glycine dehydrogenase) subunit 2: Cpha266_2496; dihydrolipoyl dehydrogenase: Cpha266_0726, Cpha266_1632; glycine cleavage system T protein (aminomethyltransferase): Cpha266_2017; glycine cleavage system H protein: Cpha266_0573.

## Citrate cycle, first carbon oxidation, oxaloacetate => 2-oxoglutarate (module M00010, complete in this genome)
(1) Oxaloacetate + Acetyl-CoA <=> Citrate. Citrate + CoA <=> Acetyl-CoA + H2O + Oxaloacetate (R00351, EC 2.3.3.1). Catalysed by citrate synthase: Cpha266_2083.
(2) Citrate => Isocitrate. Reaction R01325 (Cpha266_0803, Cpha266_0106), as in step 11 of module M00173. Then: Reaction R01900 (Cpha266_0803, Cpha266_0106), as in step 10 of module M00173. Alternatively: Citrate <=> Isocitrate (R01324, EC 4.2.1.3). Catalysed by aconitate hydratase 2 / 2-methylisocitrate dehydratase: Cpha266_0803; aconitate hydratase A / 2-methylisocitrate dehydratase: Cpha266_0106.
(3) Isocitrate => 2-Oxoglutarate. Isocitrate + NADP+ <=> Oxalosuccinate + NADPH + H+ (R01899, EC 1.1.1.42). Catalysed by isocitrate dehydrogenase: Cpha266_0680. Then: Oxalosuccinate <=> 2-Oxoglutarate + CO2 (R00268, EC 1.1.1.42). Catalysed by isocitrate dehydrogenase: Cpha266_0680. Alternatively: Reaction R00267 (Cpha266_0680), as in step 9 of module M00173.

## Cysteine biosynthesis, serine => cysteine (module M00021, complete in this genome)
(1) L-Serine => O-Acetyl-L-serine. L-Serine + Acetyl-CoA <=> O-Acetyl-L-serine + CoA (R00586, EC 2.3.1.30). Catalysed by serine O-acetyltransferase: Cpha266_1806, Cpha266_1817, Cpha266_1824.
(2) O-Acetyl-L-serine + Hydrogen sulfide => L-Cysteine. O-Acetyl-L-serine + Hydrogen sulfide <=> L-Cysteine + Acetate (R00897, EC 2.5.1.47). Catalysed by cysteine synthase: Cpha266_2364.

## Reductive pentose phosphate cycle (Calvin cycle) (module M00165, partly present)
(1) CO2 + D-Ribulose 1,5-bisphosphate => 3-Phospho-D-glycerate. D-Ribulose 1,5-bisphosphate + CO2 + H2O <=> 2 3-Phospho-D-glycerate (R00024, EC 4.1.1.39). Catalysed by ribulose-bisphosphate carboxylase large chain: Cpha266_2001.
(2) 3-Phospho-D-glycerate <=> 3-Phospho-D-glyceroyl phosphate. ATP + 3-Phospho-D-glycerate <=> ADP + 3-Phospho-D-glyceroyl phosphate (R01512, EC 2.7.2.3). Catalysed by phosphoglycerate kinase: Cpha266_2734.
(3) 3-Phospho-D-glyceroyl phosphate <=> D-Glyceraldehyde 3-phosphate. D-Glyceraldehyde 3-phosphate + Orthophosphate + NAD+ <=> 3-Phospho-D-glyceroyl phosphate + NADH + H+ (R01061, EC 1.2.1.12). Catalysed by glyceraldehyde 3-phosphate dehydrogenase (phosphorylating): Cpha266_1870.
(4) D-Glyceraldehyde 3-phosphate <=> Glycerone phosphate (R01015, EC 5.3.1.1). Catalysed by triosephosphate isomerase (TIM): Cpha266_1852.
(5) D-Glyceraldehyde 3-phosphate + Glycerone phosphate <=> D-Fructose 1,6-bisphosphate. D-Fructose 1,6-bisphosphate <=> Glycerone phosphate + D-Glyceraldehyde 3-phosphate (R01068, EC 4.1.2.13). Catalysed by fructose-bisphosphate aldolase, class II: Cpha266_1329.
(6) D-Fructose 1,6-bisphosphate => D-Fructose 6-phosphate. D-Fructose 1,6-bisphosphate + H2O <=> D-Fructose 6-phosphate + Orthophosphate (R00762, EC 3.1.3.11). Catalysed by fructose-1,6-bisphosphatase I: Cpha266_0686.
(7) D-Fructose 6-phosphate + D-Glyceraldehyde 3-phosphate <=> D-Erythrose 4-phosphate + D-Xylulose 5-phosphate. Reaction R01067 (Cpha266_2148), as in step 8 of module M00004.
(8) D-Erythrose 4-phosphate + Glycerone phosphate => Sedoheptulose 1,7-bisphosphate. Sedoheptulose 1,7-bisphosphate <=> Glycerone phosphate + D-Erythrose 4-phosphate (R01829, EC 4.1.2.13). Catalysed by fructose-bisphosphate aldolase, class II: Cpha266_1329.
(9) From the product of step 7: D-Erythrose 4-phosphate + D-Fructose 6-phosphate <=> Sedoheptulose 7-phosphate + D-Glyceraldehyde 3-phosphate. Reaction R08575 (Cpha266_2698), as in step 7 of module M00004.
(10) From the product of step 8: Sedoheptulose 1,7-bisphosphate => Sedoheptulose 7-phosphate. Reaction R01845. No gene is listed for this step.
(11) Sedoheptulose 7-phosphate + D-Glyceraldehyde 3-phosphate <=> D-Ribose 5-phosphate + D-Xylulose 5-phosphate. Reaction R01641 (Cpha266_2148), as in step 6 of module M00004.
(12) D-Ribose 5-phosphate <=> D-Ribulose 5-phosphate. Reaction R01056 (Cpha266_1332), as in step 5 of module M00004.
(13) From the product of step 11: D-Xylulose 5-phosphate <=> D-Ribulose 5-phosphate. Reaction R01529 (Cpha266_0532), as in step 4 of module M00004.
(14) D-Ribulose 5-phosphate => D-Ribulose 1,5-bisphosphate. Reaction R01523. No gene is listed for this step.

## Glycolysis (Embden-Meyerhof pathway), glucose => pyruvate (module M00001, partly present)
(1) alpha-D-Glucose => alpha-D-Glucose 6-phosphate. ATP + alpha-D-Glucose <=> ADP + alpha-D-Glucose 6-phosphate (R01786, EC 2.7.1.2). Catalysed by glucokinase: Cpha266_2372.
(2) alpha-D-Glucose 6-phosphate <=> D-Fructose 6-phosphate. Reaction R13199 (Cpha266_1095), as in step 9 of module M00004.
(3) D-Fructose 6-phosphate => D-Fructose 1,6-bisphosphate. ATP + D-Fructose 6-phosphate <=> ADP + D-Fructose 1,6-bisphosphate (R00756, EC 2.7.1.11). Catalysed by 6-phosphofructokinase 1: Cpha266_0589, Cpha266_2597.
(4) D-Fructose 1,6-bisphosphate <=> Glycerone phosphate + D-Glyceraldehyde 3-phosphate. Reaction R01068 (Cpha266_1329), as in step 5 of module M00165.
(5) Glycerone phosphate <=> D-Glyceraldehyde 3-phosphate. Reaction R01015 (Cpha266_1852), as in step 4 of module M00165.
(6) D-Glyceraldehyde 3-phosphate <=> 3-Phospho-D-glyceroyl phosphate. Reaction R01061 (Cpha266_1870), as in step 3 of module M00165.
(7) 3-Phospho-D-glyceroyl phosphate <=> 3-Phospho-D-glycerate. Reaction R01512 (Cpha266_2734), as in step 2 of module M00165.
(8) 3-Phospho-D-glycerate <=> 2-Phospho-D-glycerate. 2-Phospho-D-glycerate <=> 3-Phospho-D-glycerate (R01518, EC 5.4.2.11). Catalysed by 2,3-bisphosphoglycerate-dependent phosphoglycerate mutase: Cpha266_0627.
(9) 2-Phospho-D-glycerate <=> Phosphoenolpyruvate. 2-Phospho-D-glycerate <=> Phosphoenolpyruvate + H2O (R00658, EC 4.2.1.11). Catalysed by enolase 1/2/3: Cpha266_0223.
(10) Phosphoenolpyruvate => Pyruvate. Reaction R00200. No gene is listed for this step.

## Serine biosynthesis, glycerate-3P => serine (module M00020, partly present)
(1) 3-Phospho-D-glycerate => 3-Phosphonooxypyruvate. 3-Phospho-D-glycerate + NAD+ <=> 3-Phosphonooxypyruvate + NADH + H+ (R01513, EC 1.1.1.95). Catalysed by D-3-phosphoglycerate dehydrogenase / 2-oxoglutarate reductase: Cpha266_1089.
(2) 3-Phosphonooxypyruvate => O-Phospho-L-serine. Reaction R04173. No gene is listed for this step.
(3) O-Phospho-L-serine => L-Serine. O-Phospho-L-serine + H2O <=> L-Serine + Orthophosphate (R00582, EC 3.1.3.3). Catalysed by phosphoserine phosphatase: Cpha266_0250.

## Propanoyl-CoA metabolism, propanoyl-CoA => succinyl-CoA (module M00741, partly present)
(1) Propanoyl-CoA => (S)-Methylmalonyl-CoA. Reaction R01859. No gene is listed for this step.
(2) (S)-Methylmalonyl-CoA => (R)-Methylmalonyl-CoA. (R)-Methylmalonyl-CoA <=> (S)-Methylmalonyl-CoA (R02765, EC 5.1.99.1). Catalysed by methylmalonyl-CoA/ethylmalonyl-CoA epimerase: Cpha266_1167.
(3) (R)-Methylmalonyl-CoA <=> Succinyl-CoA (R00833, EC 5.4.99.2). Catalysed by methylmalonyl-CoA mutase: Cpha266_1164, Cpha266_1165.

## Further reactions
Acetyl-CoA => Malonyl-CoA. ATP + Acetyl-CoA + HCO3- <=> ADP + Orthophosphate + Malonyl-CoA (R00742, EC 6.4.1.2). Catalysed by acetyl-CoA carboxylase, biotin carboxylase subunit: Cpha266_0235, Cpha266_1064; acetyl-CoA carboxylase carboxyl transferase subunit alpha: Cpha266_0239, Cpha266_1166; acetyl-CoA carboxylase carboxyl transferase subunit beta: Cpha266_2032; acetyl-CoA carboxylase biotin carboxyl carrier protein: Cpha266_0236.
(2S)-Ethylmalonyl-CoA <=> (2R)-Ethylmalonyl-CoA (R09979, EC 5.1.99.1). Catalysed by methylmalonyl-CoA/ethylmalonyl-CoA epimerase: Cpha266_1167.
D-Ribulose 1,5-bisphosphate => 2-Phosphoglycolate + 3-Phospho-D-glycerate. D-Ribulose 1,5-bisphosphate + Oxygen <=> 3-Phospho-D-glycerate + 2-Phosphoglycolate (R03140, EC 4.1.1.39). Catalysed by ribulose-bisphosphate carboxylase large chain: Cpha266_2001.
Glycine => L-Serine. 5,10-Methylenetetrahydrofolate + Glycine + H2O <=> Tetrahydrofolate + L-Serine (R00945, EC 2.1.2.1). Catalysed by glycine hydroxymethyltransferase: Cpha266_0601.
(S)-Malate <=> Pyruvate. (S)-Malate + NAD+ <=> Pyruvate + CO2 + NADH + H+ (R00214, EC 1.1.1.38). Catalysed by malate dehydrogenase (oxaloacetate-decarboxylating): Cpha266_1271.
Coenzyme M 7-mercaptoheptanoylthreonine-phosphate heterodisulfide => Coenzyme B + Coenzyme M. Coenzyme B + Coenzyme M + 2 Oxidized ferredoxin <=> Coenzyme M 7-mercaptoheptanoylthreonine-phosphate heterodisulfide + 2 Reduced ferredoxin + 2 H+ (R11931, EC 1.8.7.3). Catalysed by heterodisulfide reductase subunit A2: Cpha266_1260; heterodisulfide reductase subunit B2: Cpha266_1261.
Coenzyme M 7-mercaptoheptanoylthreonine-phosphate heterodisulfide => Coenzyme B + Coenzyme M. Coenzyme B + Coenzyme M + 2 Coenzyme F420 + 2 Reduced ferredoxin + 2 H+ <=> Coenzyme M 7-mercaptoheptanoylthreonine-phosphate heterodisulfide + 2 Reduced coenzyme F420 + 2 Oxidized ferredoxin (R11928, EC 1.8.98.4). Catalysed by heterodisulfide reductase subunit A2: Cpha266_1260; heterodisulfide reductase subunit B2: Cpha266_1261.
Coenzyme M 7-mercaptoheptanoylthreonine-phosphate heterodisulfide => Coenzyme B + Coenzyme M. Coenzyme B + Coenzyme M + 2 Reduced ferredoxin + 2 H+ <=> Coenzyme M 7-mercaptoheptanoylthreonine-phosphate heterodisulfide + 2 Oxidized ferredoxin + 2 Hydrogen (R11943, EC 1.8.98.5). Catalysed by heterodisulfide reductase subunit A2: Cpha266_1260; heterodisulfide reductase subunit B2: Cpha266_1261; F420-non-reducing hydrogenase iron-sulfur subunit: Cpha266_1259.
Coenzyme M 7-mercaptoheptanoylthreonine-phosphate heterodisulfide => Coenzyme B + Coenzyme M. Coenzyme B + Coenzyme M + 2 Reduced ferredoxin + 2 CO2 + 2 H+ <=> Coenzyme M 7-mercaptoheptanoylthreonine-phosphate heterodisulfide + 2 Oxidized ferredoxin + 2 Formate (R11944, EC 1.8.98.6). Catalysed by heterodisulfide reductase subunit A2: Cpha266_1260; heterodisulfide reductase subunit B2: Cpha266_1261; F420-non-reducing hydrogenase iron-sulfur subunit: Cpha266_1259.
CO2 <=> CO. CO + H2O + 2 Oxidized ferredoxin <=> CO2 + 2 Reduced ferredoxin + 2 H+ (R07157, EC 1.2.7.4). Catalysed by anaerobic carbon-monoxide dehydrogenase catalytic subunit: Cpha266_0149.
10-Formyltetrahydrofolate => 5,10-Methenyltetrahydrofolate. 5,10-Methenyltetrahydrofolate + H2O <=> 10-Formyltetrahydrofolate + H+ (R01655, EC 3.5.4.9). Catalysed by methylenetetrahydrofolate dehydrogenase (NADP+) / methenyltetrahydrofolate cyclohydrolase: Cpha266_0997.
5,10-Methenyltetrahydrofolate => 5,10-Methylenetetrahydrofolate. 5,10-Methylenetetrahydrofolate + NADP+ <=> 5,10-Methenyltetrahydrofolate + NADPH (R01220, EC 1.5.1.5). Catalysed by methylenetetrahydrofolate dehydrogenase (NADP+) / methenyltetrahydrofolate cyclohydrolase: Cpha266_0997.
5,10-Methylenetetrahydrofolate => 5-Methyltetrahydrofolate. 5-Methyltetrahydrofolate + NAD+ <=> 5,10-Methylenetetrahydrofolate + NADH + H+ (R07168, EC 1.5.1.54). Catalysed by methylenetetrahydrofolate reductase (NADH): Cpha266_1723.
D-Ribose 5-phosphate <=> 5-Phospho-alpha-D-ribose 1-diphosphate. ATP + D-Ribose 5-phosphate <=> AMP + 5-Phospho-alpha-D-ribose 1-diphosphate (R01049, EC 2.7.6.1). Catalysed by ribose-phosphate pyrophosphokinase: Cpha266_1674.
2-Oxoglutarate <=> L-Glutamate. L-Glutamate + NADP+ + H2O <=> 2-Oxoglutarate + Ammonia + NADPH + H+ (R00248, EC 1.4.1.3). Catalysed by glutamate dehydrogenase (NAD(P)+): Cpha266_0167.
(Z)-But-2-ene-1,2,3-tricarboxylate <=> (2S,3R)-3-Hydroxybutane-1,2,3-tricarboxylate. (2S,3R)-3-Hydroxybutane-1,2,3-tricarboxylate <=> (Z)-But-2-ene-1,2,3-tricarboxylate + H2O (R04425, EC 4.2.1.99). Catalysed by aconitate hydratase 2 / 2-methylisocitrate dehydratase: Cpha266_0803; aconitate hydratase A / 2-methylisocitrate dehydratase: Cpha266_0106.
Pyruvate => Acetyl-CoA. Pyruvate + CoA + NAD+ <=> Acetyl-CoA + CO2 + NADH + H+ (R00209, EC 1.2.1.104). Catalysed by dihydrolipoyl dehydrogenase: Cpha266_0726, Cpha266_1632.
2-Oxoglutarate => Succinyl-CoA. 2-Oxoglutarate + CoA + NAD+ <=> Succinyl-CoA + CO2 + NADH + H+ (R08549, EC 1.2.1.105). Catalysed by dihydrolipoyl dehydrogenase: Cpha266_0726, Cpha266_1632.
alpha-D-Glucose 6-phosphate <=> beta-D-Fructose 6-phosphate (R02740, EC 5.3.1.9). Catalysed by glucose-6-phosphate isomerase: Cpha266_1095.

## Modules complete in this genome
Cysteine biosynthesis, serine => cysteine (M00021)
Citrate cycle, first carbon oxidation, oxaloacetate => 2-oxoglutarate (M00010)
Citrate cycle, second carbon oxidation, 2-oxoglutarate => oxaloacetate (M00011)
Pentose phosphate pathway (Pentose phosphate cycle) (M00004)
PRPP biosynthesis, ribose-5P => PRPP (M00005)
Pentose phosphate pathway, oxidative phase, glucose-6P => ribulose-5P (M00006)
Pentose phosphate pathway, non-oxidative phase, fructose-6P => ribose-5P (M00007)
Reductive citrate cycle (Arnon-Buchanan cycle) (M00173)
Glycine cleavage system (M00621)
CAM (Crassulacean acid metabolism), dark (M00168)
Pyruvate oxidation, pyruvate => acetyl-CoA (M00307)
